Cardiolipin Biosynthesis CL(13:0/14:0/14:0/a-21:0) (SMP0225506)

Organism: Homo sapiens
Category: Metabolite Pathway / Metabolic

Description
Cardiolipin (CL) is an important component of the inner mitochondrial membrane where it constitutes about 20% of the total lipid composition. It is essential for the optimal function of numerous enzymes that are involved in mitochondrial energy metabolism (Wikipedia). Cardiolipin biosynthesis occurs mainly in the mitochondria, but there also exists an alternative synthesis route for CDP-diacylglycerol that takes place in the endoplasmic reticulum. This second route may supplement this pathway. All membrane-localized enzymes are coloured dark green in the image. First, dihydroxyacetone phosphate (or glycerone phosphate) from glycolysis is used by the cytosolic enzyme glycerol-3-phosphate dehydrogenase [NAD(+)] to synthesize sn-glycerol 3-phosphate. Second, the mitochondrial outer membrane enzyme glycerol-3-phosphate acyltransferase esterifies an acyl-group to the sn-1 position of sn-glycerol 3-phosphate to form 1-acyl-sn-glycerol 3-phosphate (lysophosphatidic acid or LPA). Third, the enzyme 1-acyl-sn-glycerol-3-phosphate acyltransferase converts LPA into phosphatidic acid (PA or 1,2-diacyl-sn-glycerol 3-phosphate) by esterifying an acyl-group to the sn-2 position of the glycerol backbone. PA is then transferred to the inner mitochondrial membrane to continue cardiolipin synthesis. Fourth, magnesium-dependent phosphatidate cytidylyltransferase catalyzes the conversion of PA into CDP-diacylglycerol. Fifth, CDP-diacylglycerol--glycerol-3-phosphate 3-phosphatidyltransferase synthesizes phosphatidylglycerophosphate (PGP). Sixth, phosphatidylglycerophosphatase and protein-tyrosine phosphatase dephosphorylates PGP to form phosphatidylglycerol (PG). Last, cardiolipin synthase catalyzes the synthesis of cardiolipin by transferring a phosphatidyl group from a second CDP-diacylglycerol to PG. It requires a divalent metal cation cofactor.

Reactions among these elements
1. Dihydroxyacetone phosphate + NADH => Glycerol 3-phosphate + NAD; catalysed by Glycerol-3-phosphate dehydrogenase [NAD(+)], cytoplasmic (GPD1)

Proteins
Glycerol-3-phosphate dehydrogenase [NAD(+)], cytoplasmic (GPD1, P21695); 1-Acyl-sn-glycerol-3-phosphate acyltransferase epsilon (AGPAT5, Q9NUQ2); Phosphatidate cytidylyltransferase 2 (CDS2, O95674); CDP-diacylglycerol--glycerol-3-phosphate 3-phosphatidyltransferase, mitochondrial (PGS1, Q32NB8); Phosphatidylglycerophosphatase and protein-tyrosine phosphatase 1 (PTPMT1, Q8WUK0); Cardiolipin synthase (CRLS1, Q9UJA2); Glycerol-3-phosphate acyltransferase

Genes in the diagram
GPAM

Metabolites
Coenzyme A; Cytidine monophosphate; Cytidine triphosphate; Dihydroxyacetone phosphate; Glycerol 3-phosphate; Hydrogen Ion; NAD; NADH; PG(16:0/16:0); Phosphate; Pyrophosphate; Tetradecanoyl-CoA ; Tridecanoyl-CoA; Water

References
PMID 16678169, PMID 21173190, PMID 22409430, PMID 18238778, PMID 16460752, PMID 24549054, PMID 7772607, PMID 14702039, PMID 17974005